# Metabolic pathways - Shewanella livingstonensis (part 6 of 8)
KEGG pathway slj01100
Organism: Shewanella livingstonensis (Prokaryotes > Bacteria > other Gammaproteobacteria > Shewanella)
Genes are placed on KEGG's reference pathway by orthology. The organism may not use every step.

## Further reactions
  sn-Glycerol 3-phosphate <=> 1-Acyl-sn-glycerol 3-phosphate. sn-Glycerol 3-phosphate + Acyl-CoA <=> 1-Acyl-sn-glycerol 3-phosphate + CoA (R00851, EC 2.3.1.15). Catalysed by glycerol-3-phosphate O-acyltransferase: plsB (EGC82_21170).
  1-Acyl-sn-glycerol 3-phosphate <=> Phosphatidate. Phosphatidate + CoA <=> 1-Acyl-sn-glycerol 3-phosphate + Acyl-CoA (R02241, EC 2.3.1.51). Catalysed by 1-acyl-sn-glycerol-3-phosphate acyltransferase: EGC82_19430.
  (S)-1-Pyrroline-5-carboxylate <=> L-Proline. L-Proline + NAD+ <=> (S)-1-Pyrroline-5-carboxylate + NADH + H+ (R01248, EC 1.5.1.2). Catalysed by pyrroline-5-carboxylate reductase: EGC82_05455, EGC82_16460.
  3-(Methylthio)propanoyl-CoA <=> 3-(Methylthio)acryloyl-CoA. 3-(Methylthio)propanoyl-CoA + Acceptor <=> 3-(Methylthio)acryloyl-CoA + Reduced acceptor (R11130, EC 1.3.99.41). Catalysed by 3-(methylsulfanyl)propanoyl-CoA dehydrogenase: EGC82_10610, EGC82_11000, EGC82_15590.
  dTDP-4-amino-4,6-dideoxy-D-glucose <=> dTDP-4-acetamido-4,6-dideoxy-D-glucose. Acetyl-CoA + dTDP-4-amino-4,6-dideoxy-D-glucose <=> CoA + dTDP-4-acetamido-4,6-dideoxy-D-glucose (R10174, EC 2.3.1.209). Catalysed by dTDP-4-amino-4,6-dideoxy-D-glucose acyltransferase: EGC82_16355.
  Prephenate <=> 3-(4-Hydroxyphenyl)pyruvate. Prephenate + NAD+ <=> 3-(4-Hydroxyphenyl)pyruvate + CO2 + NADH + H+ (R01728, EC 1.3.1.12). Catalysed by chorismate mutase / prephenate dehydrogenase: EGC82_16750.
  Prephenate <=> L-Arogenate. Oxaloacetate + L-Arogenate <=> L-Aspartate + Prephenate (R01731, EC 2.6.1.57). Catalysed by aromatic-amino-acid transaminase: EGC82_11455.
  alpha-D-Glucose 6-phosphate <=> D-Glucose 1-phosphate. D-Glucose 1-phosphate <=> alpha-D-Glucose 6-phosphate (R00959, EC 5.4.2.2). Catalysed by phosphoglucomutase: EGC82_11995.
  L-Ornithine <=> D-Ornithine (R00672, EC 5.1.1.10). Catalysed by amino-acid racemase: EGC82_12060.
  L-Arogenate <=> L-Phenylalanine. L-Arogenate <=> L-Phenylalanine + H2O + CO2 (R00691, EC 4.2.1.51). Catalysed by chorismate mutase / prephenate dehydratase: EGC82_16740.
  L-Ornithine <=> Putrescine. L-Ornithine <=> Putrescine + CO2 (R00670, EC 4.1.1.17). Catalysed by ornithine decarboxylase: EGC82_19335.
  Hexadecanoic acid <=> Palmitoyl-CoA. ATP + Hexadecanoic acid + CoA <=> AMP + Palmitoyl-CoA + Diphosphate (R01280, EC 6.2.1.3). Catalysed by long-chain-fatty-acid---CoA ligase: EGC82_00605, EGC82_10890, fadD (EGC82_13075), EGC82_17580, EGC82_20670.
  D-Ribose 5-phosphate <=> 5-Phospho-alpha-D-ribose 1-diphosphate. ATP + D-Ribose 5-phosphate <=> AMP + 5-Phospho-alpha-D-ribose 1-diphosphate (R01049, EC 2.7.6.1). Catalysed by ribose-phosphate pyrophosphokinase: EGC82_00740, EGC82_17740.
  2-Oxoadipate <=> Glutaryl-CoA. 2-Oxoadipate + CoA + NAD+ <=> Glutaryl-CoA + CO2 + NADH + H+ (R01933, EC 1.2.1.-). Catalysed by dihydrolipoyl dehydrogenase: lpdA; 2-oxoglutarate dehydrogenase E2 component (dihydrolipoamide succinyltransferase): odhB.
  Malonyl-[acyl-carrier protein] + Hexadecanoyl-[acp] <=> 3-Oxostearoyl-[acp]. Hexadecanoyl-[acp] + Malonyl-[acyl-carrier protein] <=> 3-Oxostearoyl-[acp] + Acyl-carrier protein + CO2 (R07762, EC 2.3.1.179, 2.3.1.41). Catalysed by 3-oxoacyl-[acyl-carrier-protein] synthase I: EGC82_14355, EGC82_20775; 3-oxoacyl-[acyl-carrier-protein] synthase II: fabF, EGC82_20790.
  3-Oxostearoyl-[acp] <=> (3R)-3-Hydroxyoctadecanoyl-[acyl-carrier protein]. 3-Oxostearoyl-[acp] + NADPH + H+ <=> (3R)-3-Hydroxyoctadecanoyl-[acyl-carrier protein] + NADP+ (R07763, EC 1.1.1.100). Catalysed by 3-oxoacyl-[acyl-carrier protein] reductase: fabG, EGC82_14610.
  (3R)-3-Hydroxyoctadecanoyl-[acyl-carrier protein] <=> (2E)-Octadecenoyl-[acp]. (3R)-3-Hydroxyoctadecanoyl-[acyl-carrier protein] <=> (2E)-Octadecenoyl-[acp] + H2O (R07764, EC 2.3.1.-, 4.2.1.-). Catalysed by 3-hydroxyacyl-[acyl-carrier-protein] dehydratase: fabZ.
  Retinol <=> Retinal. Retinol + NAD+ <=> Retinal + NADH + H+ (R02124, EC 1.1.1.1). Catalysed by S-(hydroxymethyl)glutathione dehydrogenase / alcohol dehydrogenase: EGC82_01080.
  CoA <=> Acyl-carrier protein. CoA + Apo-[acyl-carrier protein] <=> Adenosine 3',5'-bisphosphate + Acyl-carrier protein (R01625, EC 2.7.8.7, 2.7.8.-). Catalysed by holo-[acyl-carrier protein] synthase: EGC82_16805; 4'-phosphopantetheinyl transferase: EGC82_07875.
  Acyl-carrier protein <=> Pantetheine 4'-phosphate. Acyl-carrier protein + H2O <=> Pantetheine 4'-phosphate + Apo-[acyl-carrier protein] (R01623, EC 3.1.4.14). Catalysed by acyl carrier protein phosphodiesterase: EGC82_15355.
  Pantetheine 4'-phosphate <=> Dephospho-CoA. Dephospho-CoA + H2O <=> Pantetheine 4'-phosphate + AMP (R03036, EC 3.6.1.9). Catalysed by nucleoside triphosphate diphosphatase: EGC82_06925.
  (S)-3-Hydroxybutanoyl-CoA <=> (R)-3-Hydroxybutanoyl-CoA (R03276, EC 5.1.2.3). Catalysed by 3-hydroxyacyl-CoA dehydrogenase / enoyl-CoA hydratase / 3-hydroxybutyryl-CoA epimerase: fadJ; 3-hydroxyacyl-CoA dehydrogenase / enoyl-CoA hydratase / 3-hydroxybutyryl-CoA epimerase / enoyl-CoA isomerase: fadB.
  Crotonoyl-CoA <=> Butanoyl-CoA. Butanoyl-CoA + NAD+ <=> Crotonoyl-CoA + NADH + H+ (R01171, EC 1.3.1.44). Catalysed by enoyl-[acyl-carrier protein] reductase / trans-2-enoyl-CoA reductase (NAD+): EGC82_08205.
  3-Oxopropanoate <=> beta-Alanine. L-Alanine + 3-Oxopropanoate <=> Pyruvate + beta-Alanine (R00907, EC 2.6.1.18). Catalysed by beta-alanine--pyruvate transaminase: EGC82_17275.
  3-Oxopropanoate <=> beta-Alanine. beta-Alanine + 2-Oxoglutarate <=> 3-Oxopropanoate + L-Glutamate (R00908, EC 2.6.1.19). Catalysed by 4-aminobutyrate aminotransferase / (S)-3-amino-2-methylpropionate transaminase / 5-aminovalerate transaminase: EGC82_17185.
  Propanoyl-CoA <=> Propanoyl phosphate. Propanoyl-CoA + Orthophosphate <=> Propanoyl phosphate + CoA (R00921, EC 2.3.1.8). Catalysed by phosphate acetyltransferase: EGC82_08700.
  Propanoyl-CoA <=> 2-Methylacetoacetyl-CoA. Propanoyl-CoA + Acetyl-CoA <=> CoA + 2-Methylacetoacetyl-CoA (R00927, EC 2.3.1.16). Catalysed by acetyl-CoA acyltransferase: EGC82_10885, fadA, fadI.
  Propanoyl-CoA <=> Enzyme N6-(S-propyldihydrolipoyl)lysine. Propanoyl-CoA + Enzyme N6-(dihydrolipoyl)lysine <=> CoA + Enzyme N6-(S-propyldihydrolipoyl)lysine (R10998, EC 2.3.1.168). Catalysed by 2-oxoisovalerate dehydrogenase E2 component (dihydrolipoyl transacylase): EGC82_11860.
  2,5-Dichloro-4-oxohex-2-enedioate <=> 2,5-Dichloro-carboxymethylenebut-2-en-4-olide. 2,5-Dichloro-carboxymethylenebut-2-en-4-olide + H2O <=> 2,5-Dichloro-4-oxohex-2-enedioate (R06835, EC 3.1.1.45). Catalysed by carboxymethylenebutenolidase: EGC82_04105.
  Succinate <=> Fumarate. Succinate + 2 Ferricytochrome c <=> Fumarate + 2 Ferrocytochrome c (R13137, EC 1.3.2.4). Catalysed by fumarate reductase (cytochrome): EGC82_20545.
  Fumarate <=> L-Aspartate. L-Aspartate <=> Fumarate + Ammonia (R00490, EC 4.3.1.1). Catalysed by aspartate ammonia-lyase: aspA (EGC82_17945).
  L-Glutamate <=> L-Glutamine. L-Glutamine + H2O <=> L-Glutamate + Ammonia (R00256, EC 3.5.1.2, 6.3.5.5). Catalysed by glutaminase: EGC82_16505; carbamoyl-phosphate synthase large subunit: EGC82_06565; carbamoyl-phosphate synthase small subunit: EGC82_06560.
  L-Glutamate <=> D-Glutamate (R00260, EC 5.1.1.3). Catalysed by glutamate racemase: EGC82_01780.
  2-Oxoglutarate <=> L-Glutamate. 2 L-Glutamate + NADP+ <=> L-Glutamine + 2-Oxoglutarate + NADPH + H+ (R00114, EC 1.4.1.13). Catalysed by glutamate synthase (NADPH) large chain: EGC82_16935; glutamate synthase (NADPH) small chain: EGC82_16940.
  L-Glutamate <=> (S)-1-Pyrroline-5-carboxylate. (S)-1-Pyrroline-5-carboxylate + NAD+ + 2 H2O <=> L-Glutamate + NADH + H+ (R00707, EC 1.2.1.88). Catalysed by RHH-type transcriptional regulator, proline utilization regulon repressor / proline dehydrogenase / delta 1-pyrroline-5-carboxylate dehydrogenase: putA.
  2-Oxoglutarate <=> L-Glutamate. L-Glutamate + NAD+ + H2O <=> 2-Oxoglutarate + Ammonia + NADH + H+ (R00243, EC 1.4.1.2). Catalysed by glutamate dehydrogenase: EGC82_10030.
  Glyoxylate <=> Glycolate. Glycolate + NADP+ <=> Glyoxylate + NADPH + H+ (R00465, EC 1.1.1.79). Catalysed by glyoxylate/succinic semialdehyde reductase: EGC82_19685.
  (4R)-4-Hydroxy-2-oxoglutarate <=> L-erythro-4-Hydroxyglutamate. L-erythro-4-Hydroxyglutamate + 2-Oxoglutarate <=> (4R)-4-Hydroxy-2-oxoglutarate + L-Glutamate (R05052, EC 2.6.1.1). Catalysed by aspartate aminotransferase: EGC82_10555.
  L-erythro-4-Hydroxyglutamate <=> L-1-Pyrroline-3-hydroxy-5-carboxylate. L-1-Pyrroline-3-hydroxy-5-carboxylate + NAD+ + 2 H2O <=> L-erythro-4-Hydroxyglutamate + NADH + H+ (R04444, EC 1.2.1.88). Catalysed by RHH-type transcriptional regulator, proline utilization regulon repressor / proline dehydrogenase / delta 1-pyrroline-5-carboxylate dehydrogenase: putA.
  L-erythro-4-Hydroxyglutamate <=> L-1-Pyrroline-3-hydroxy-5-carboxylate. L-1-Pyrroline-3-hydroxy-5-carboxylate + NADP+ + 2 H2O <=> L-erythro-4-Hydroxyglutamate + NADPH + H+ (R04445, EC 1.2.1.88). Catalysed by RHH-type transcriptional regulator, proline utilization regulon repressor / proline dehydrogenase / delta 1-pyrroline-5-carboxylate dehydrogenase: putA.
  L-erythro-4-Hydroxyglutamate <=> L-4-Hydroxyglutamate semialdehyde. L-erythro-4-Hydroxyglutamate + NADH + H+ <=> L-4-Hydroxyglutamate semialdehyde + NAD+ + H2O (R05051, EC 1.2.1.88). Catalysed by RHH-type transcriptional regulator, proline utilization regulon repressor / proline dehydrogenase / delta 1-pyrroline-5-carboxylate dehydrogenase: putA.
  L-Serine + Glyoxylate <=> Glycine + Hydroxypyruvate. L-Serine + Pyruvate <=> Hydroxypyruvate + L-Alanine (R00585, EC 2.6.1.51). Catalysed by alanine-glyoxylate transaminase / serine-glyoxylate transaminase / serine-pyruvate transaminase: EGC82_03620.
  Glycine <=> L-2-Amino-3-oxobutanoic acid. Acetyl-CoA + Glycine <=> CoA + L-2-Amino-3-oxobutanoic acid (R00371, EC 2.3.1.29). Catalysed by glycine C-acetyltransferase: EGC82_00440.
  Glycine <=> L-Threonine. L-Threonine <=> Glycine + Acetaldehyde (R00751, EC 4.1.2.48). Catalysed by threonine aldolase: EGC82_15880.
  L-Threonine <=> L-2-Amino-3-oxobutanoic acid. L-Threonine + NAD+ <=> L-2-Amino-3-oxobutanoic acid + NADH + H+ (R01465, EC 1.1.1.103). Catalysed by threonine 3-dehydrogenase: EGC82_00445.
  Ammonia <=> Hydroxylamine. Ammonia + NAD+ + H2O <=> Hydroxylamine + NADH + H+ (R00143, EC 1.7.99.1). Catalysed by hydroxylamine reductase: EGC82_19990.
  Acetate <=> Acetyl adenylate. ATP + Acetate <=> Diphosphate + Acetyl adenylate (R00316, EC 6.2.1.1). Catalysed by acetyl-CoA synthetase: acs.
  Acetyl adenylate <=> Acetyl-CoA. Acetyl adenylate + CoA <=> AMP + Acetyl-CoA (R00236, EC 6.2.1.1). Catalysed by acetyl-CoA synthetase: acs.
  Pyruvate <=> Acetyl-CoA. Pyruvate + CoA + NAD+ <=> Acetyl-CoA + CO2 + NADH + H+ (R00209, EC 1.2.1.104). Catalysed by pyruvate dehydrogenase E1 component: aceE (EGC82_02965); dihydrolipoyl dehydrogenase: lpdA; pyruvate dehydrogenase E2 component (dihydrolipoyllysine-residue acetyltransferase): EGC82_02970.
  Pyruvate <=> Acetyl-CoA. Acetyl-CoA + Formate <=> CoA + Pyruvate (R00212, EC 2.3.1.54). Catalysed by formate C-acetyltransferase: pflB (EGC82_08720).
  Pyruvate <=> (R)-Lactate. (R)-Lactate + Acceptor <=> Pyruvate + Reduced acceptor (R00297, EC 1.1.99.6). Catalysed by D-lactate dehydrogenase: EGC82_15840.
  Pyruvate <=> (R)-Lactate. (R)-Lactate + NAD+ <=> Pyruvate + NADH + H+ (R00704, EC 1.1.1.28). Catalysed by D-lactate dehydrogenase: EGC82_04100.
  Pyruvate <=> L-Cysteine. L-Cysteine + H2O <=> Hydrogen sulfide + Pyruvate + Ammonia (R00782, EC 4.4.1.13). Catalysed by cysteine-S-conjugate beta-lyase: EGC82_13395; cysteine-S-conjugate beta-lyase: EGC82_08845.
  L-Cystine <=> Thiocysteine. L-Cystine + H2O <=> Pyruvate + Ammonia + Thiocysteine (R02408, EC 4.4.1.13). Catalysed by cysteine-S-conjugate beta-lyase: EGC82_13395; cysteine-S-conjugate beta-lyase: EGC82_08845.
  L-Cysteate <=> 3-Sulfopyruvate. L-Cysteate + 2-Oxoglutarate <=> 3-Sulfopyruvate + L-Glutamate (R02433, EC 2.6.1.1). Catalysed by aspartate aminotransferase: EGC82_10555.
  D-Alanine <=> D-Alanyl-D-alanine. ATP + 2 D-Alanine <=> ADP + Orthophosphate + D-Alanyl-D-alanine (R01150, EC 6.3.2.4). Catalysed by D-alanine-D-alanine ligase: EGC82_08380.
  Pyruvate <=> Mercaptopyruvate. Mercaptopyruvate + Thioredoxin <=> Hydrogen sulfide + Pyruvate + Thioredoxin disulfide (R03105, EC 2.8.1.2). Catalysed by thiosulfate/3-mercaptopyruvate sulfurtransferase: EGC82_17260.
  L-Cysteine <=> D-Cysteine (R00903, EC 5.1.1.10). Catalysed by amino-acid racemase: EGC82_12060.
  3-Sulfinylpyruvate <=> 3-Sulfino-L-alanine. 3-Sulfino-L-alanine + 2-Oxoglutarate <=> 3-Sulfinylpyruvate + L-Glutamate (R02619, EC 2.6.1.1). Catalysed by aspartate aminotransferase: EGC82_10555.
  L-Cysteine + [Enzyme]-cysteine <=> [Enzyme]-S-sulfanylcysteine. [Enzyme]-cysteine + L-Cysteine <=> [Enzyme]-S-sulfanylcysteine + L-Alanine (R07460, EC 2.8.1.7). Catalysed by cysteine desulfurase: EGC82_08965.
  Mercaptopyruvate <=> L-Cysteine. L-Cysteine + 2-Oxoglutarate <=> Mercaptopyruvate + Glutamate (R00896, EC 2.6.1.1). Catalysed by aspartate aminotransferase: EGC82_10555.
  Methylglyoxal <=> Hydroxyacetone. Methylglyoxal + NADPH + H+ <=> Hydroxyacetone + NADP+ (R02528, EC 1.1.1.-). Catalysed by NADP-dependent alcohol dehydrogenase: EGC82_01510.
  Phosphoenolpyruvate <=> Pyruvate. Nucleoside triphosphate + Pyruvate <=> NDP + Phosphoenolpyruvate (R02320, EC 2.7.1.40). Catalysed by pyruvate kinase: pyk.
  Oxaloacetate <=> L-Aspartate. L-Aspartate + H2O + Oxygen <=> Oxaloacetate + Ammonia + Hydrogen peroxide (R00357, EC 1.4.3.16). Catalysed by L-aspartate oxidase: EGC82_16860.
  Oxaloacetate <=> Pyruvate. Oxaloacetate + 2 Sodium cation <=> Pyruvate + CO2 + 2 Sodium cation (R12212, EC 7.2.4.2). Catalysed by oxaloacetate decarboxylase (Na+ extruding) subunit alpha: oadA (EGC82_07035); oxaloacetate decarboxylase (Na+ extruding) subunit gamma: EGC82_07030; carboxybiotin decarboxylase: EGC82_07040.
  Glyoxylate <=> Glycolate. Glycolate + NAD+ <=> Glyoxylate + NADH + H+ (R00717, EC 1.1.1.29). Catalysed by glycerate dehydrogenase: EGC82_17440.
  2-Oxoglutarate <=> Succinyl-CoA. 2-Oxoglutarate + CoA + NAD+ <=> Succinyl-CoA + CO2 + NADH + H+ (R08549, EC 1.2.1.105). Catalysed by 2-oxoglutarate dehydrogenase E1 component: sucA; dihydrolipoyl dehydrogenase: lpdA; 2-oxoglutarate dehydrogenase E2 component (dihydrolipoamide succinyltransferase): odhB.
  D-Glutamate <=> D-Glutamine. D-Glutamine + H2O <=> D-Glutamate + Ammonia (R01579, EC 3.5.1.2). Catalysed by glutaminase: EGC82_16505.
  L-Glutamine <=> D-Glutamine (R00579, EC 5.1.1.10). Catalysed by amino-acid racemase: EGC82_12060.
  2-Methylpropanoyl-CoA <=> 2-Methylprop-2-enoyl-CoA. 2-Methylpropanoyl-CoA + Acceptor <=> 2-Methylprop-2-enoyl-CoA + Reduced acceptor (R02661, EC 1.3.8.7). Catalysed by acyl-CoA dehydrogenase: EGC82_10065, EGC82_10850.
  2-Methylprop-2-enoyl-CoA <=> (S)-3-Hydroxyisobutyryl-CoA. 2-Methylprop-2-enoyl-CoA + H2O <=> (S)-3-Hydroxyisobutyryl-CoA (R04224, EC 4.2.1.17). Catalysed by 3-hydroxyacyl-CoA dehydrogenase / enoyl-CoA hydratase / 3-hydroxybutyryl-CoA epimerase: fadJ; 3-hydroxyacyl-CoA dehydrogenase / enoyl-CoA hydratase / 3-hydroxybutyryl-CoA epimerase / enoyl-CoA isomerase: fadB.
  (S)-3-Hydroxyisobutyrate <=> (S)-Methylmalonate semialdehyde. (S)-3-Hydroxyisobutyrate + NAD+ <=> (S)-Methylmalonate semialdehyde + NADH + H+ (R05066, EC 1.1.1.31). Catalysed by 3-hydroxyisobutyrate dehydrogenase: mmsB (EGC82_14615).
  (S)-Methylmalonate semialdehyde <=> Propanoyl-CoA. (S)-Methylmalonate semialdehyde + CoA + NAD+ <=> Propanoyl-CoA + CO2 + NADH + H+ (R00935, EC 1.2.1.27). Catalysed by malonate-semialdehyde dehydrogenase (acetylating) / methylmalonate-semialdehyde dehydrogenase: EGC82_14635, EGC82_17280.
  (S)-Methylmalonate semialdehyde <=> L-3-Aminoisobutanoate. L-Alanine + (S)-Methylmalonate semialdehyde <=> Pyruvate + L-3-Aminoisobutanoate (R04187, EC 2.6.1.18). Catalysed by beta-alanine--pyruvate transaminase: EGC82_17275.
  (S)-Methylmalonate semialdehyde <=> L-3-Aminoisobutanoate. L-3-Aminoisobutanoate + 2-Oxoglutarate <=> (S)-Methylmalonate semialdehyde + L-Glutamate (R04188, EC 2.6.1.22). Catalysed by 4-aminobutyrate aminotransferase / (S)-3-amino-2-methylpropionate transaminase / 5-aminovalerate transaminase: EGC82_17185.
  2-Methylpropanoyl-CoA <=> [Dihydrolipoyllysine-residue (2-methylpropanoyl)transferase] S-(2-methylpropanoyl)dihydrolipoyllysine. 2-Methylpropanoyl-CoA + Enzyme N6-(dihydrolipoyl)lysine <=> CoA + [Dihydrolipoyllysine-residue (2-methylpropanoyl)transferase] S-(2-methylpropanoyl)dihydrolipoyllysine (R02662, EC 2.3.1.168). Catalysed by 2-oxoisovalerate dehydrogenase E2 component (dihydrolipoyl transacylase): EGC82_11860.
  (9Z,12Z,15Z)-Octadecatrienoic acid <=> Phosphatidylcholine. Phosphatidylcholine + H2O <=> 1-Acyl-sn-glycero-3-phosphocholine + (9Z,12Z,15Z)-Octadecatrienoic acid (R07859, EC 3.1.1.4). Catalysed by phospholipase A1/A2: EGC82_05020.
  (9Z,12Z,15Z)-Octadecatrienoic acid <=> Phosphatidylcholine. Phosphatidylcholine + H2O <=> 2-Acyl-sn-glycero-3-phosphocholine + (9Z,12Z,15Z)-Octadecatrienoic acid (R07860, EC 3.1.1.32). Catalysed by phospholipase A1/A2: EGC82_05020.
  Phenylpyruvate <=> 2-Hydroxyphenylacetate. Phenylpyruvate + Oxygen <=> 2-Hydroxyphenylacetate + CO2 (R01372, EC 1.13.11.27). Catalysed by 4-hydroxyphenylpyruvate dioxygenase: hppD.
  2-Phenylacetamide <=> Phenylacetic acid. 2-Phenylacetamide + H2O <=> Phenylacetic acid + Ammonia (R02540, EC 3.5.1.4). Catalysed by amidase: EGC82_12365.
  L-Phenylalanine <=> 2-Phenylacetamide. L-Phenylalanine + Oxygen <=> 2-Phenylacetamide + CO2 (R00698, EC 1.11.1.21). Catalysed by catalase-peroxidase: katG (EGC82_11990).
  L-Phenylalanine <=> L-Tyrosine. Tetrahydrobiopterin + L-Phenylalanine + Oxygen <=> Dihydrobiopterin + L-Tyrosine + H2O (R01795, EC 1.14.16.1). Catalysed by phenylalanine-4-hydroxylase: EGC82_14685.
  Mandelonitrile <=> Prunasin. Prunasin + H2O <=> Mandelonitrile + D-Glucose (R02558, EC 3.2.1.21). Catalysed by beta-glucosidase: EGC82_14735, EGC82_14790; beta-glucosidase: EGC82_14745.
  Prunasin <=> Amygdalin. Prunasin + D-Glucose <=> Amygdalin + H2O (R02985, EC 3.2.1.21). Catalysed by beta-glucosidase: EGC82_14735, EGC82_14790; beta-glucosidase: EGC82_14745.
  Quercetin <=> Isoquercitrin. Isoquercitrin + H2O <=> Quercetin + beta-D-Glucose (R13065, EC 3.2.1.21). Catalysed by beta-glucosidase: EGC82_14735, EGC82_14790; beta-glucosidase: EGC82_14745.
  4-Coumaryl alcohol <=> p-Hydroxyphenyl lignin (R04007, EC 1.11.1.21). Catalysed by catalase-peroxidase: katG.
  Coniferyl alcohol <=> Guaiacyl lignin (R02596, EC 1.11.1.21). Catalysed by catalase-peroxidase: katG.
  Sinapyl alcohol <=> Syringyl lignin (R03919, EC 1.11.1.21). Catalysed by catalase-peroxidase: katG.
  Itaconate <=> Itaconyl-CoA. ATP + Itaconate + CoA <=> ADP + Orthophosphate + Itaconyl-CoA (R02404, EC 6.2.1.5). Catalysed by succinyl-CoA synthetase alpha subunit: sucD; succinyl-CoA synthetase beta subunit: EGC82_09445.
  GTP <=> GMP. GTP + H2O <=> GMP + Diphosphate (R00426, EC 3.6.1.9). Catalysed by nucleoside triphosphate diphosphatase: EGC82_06925.
  GTP <=> Guanosine 3'-diphosphate 5'-triphosphate. ATP + GTP <=> AMP + Guanosine 3'-diphosphate 5'-triphosphate (R00429, EC 2.7.6.5). Catalysed by GTP pyrophosphokinase: EGC82_06920; GTP diphosphokinase / guanosine-3',5'-bis(diphosphate) 3'-diphosphatase: EGC82_03275.
  Guanosine 3'-diphosphate 5'-triphosphate <=> Guanosine 3',5'-bis(diphosphate). Guanosine 3'-diphosphate 5'-triphosphate + H2O <=> Guanosine 3',5'-bis(diphosphate) + Orthophosphate (R03409, EC 3.6.1.11, 3.6.1.40). Catalysed by exopolyphosphatase / guanosine-5'-triphosphate,3'-diphosphate pyrophosphatase: EGC82_03835.
  Guanosine 3',5'-bis(diphosphate) <=> GDP. Guanosine 3',5'-bis(diphosphate) + H2O <=> GDP + Diphosphate (R00336, EC 3.1.7.2). Catalysed by GTP diphosphokinase / guanosine-3',5'-bis(diphosphate) 3'-diphosphatase: EGC82_03275.
  GDP <=> GTP. GTP + Pyruvate <=> GDP + Phosphoenolpyruvate (R00430, EC 2.7.1.40). Catalysed by pyruvate kinase: pyk.
  GTP <=> 3',5'-Cyclic GMP. GTP <=> 3',5'-Cyclic GMP + Diphosphate (R00434, EC 4.6.1.1). Catalysed by adenylate cyclase: EGC82_16915; adenylate cyclase, class 1: EGC82_03715.
  GMP <=> Guanosine. ATP + Guanosine <=> ADP + GMP (R01228, EC 2.7.1.73). Catalysed by inosine kinase: EGC82_09080.
  Guanine <=> GMP. GMP + Diphosphate <=> Guanine + 5-Phospho-alpha-D-ribose 1-diphosphate (R01229, EC 2.4.2.8). Catalysed by hypoxanthine phosphoribosyltransferase: hpt (EGC82_04750).
  Xanthine <=> Xanthosine 5'-phosphate. Xanthosine 5'-phosphate + Diphosphate <=> Xanthine + 5-Phospho-alpha-D-ribose 1-diphosphate (R02142, EC 2.4.2.8). Catalysed by hypoxanthine phosphoribosyltransferase: hpt.
  Xanthosine 5'-phosphate <=> Xanthosine. Xanthosine 5'-phosphate + H2O <=> Xanthosine + Orthophosphate (R02719, EC 3.1.3.5). Catalysed by 5'-nucleotidase: EGC82_00760, EGC82_07280; 5'-nucleotidase: EGC82_09405; 5'/3'-nucleotidase: surE; 5'-nucleotidase / UDP-sugar diphosphatase: EGC82_09615.
  Xanthosine <=> Xanthine. Xanthosine + Orthophosphate <=> Xanthine + alpha-D-Ribose 1-phosphate (R02297, EC 2.4.2.1). Catalysed by purine-nucleoside phosphorylase: deoD; purine/pyrimidine-nucleoside phosphorylase: EGC82_20865.
  dGTP <=> dGMP. dGTP + H2O <=> dGMP + Diphosphate (R01855, EC 3.6.1.-). Catalysed by XTP/dITP diphosphohydrolase: rdgB (EGC82_16480).
  dGTP <=> Deoxyguanosine. dGTP + H2O <=> Deoxyguanosine + Triphosphate (R01856, EC 3.1.5.1). Catalysed by dGTPase: EGC82_12050.
  Deoxyguanosine <=> dGMP. dGMP + H2O <=> Deoxyguanosine + Orthophosphate (R01968, EC 3.1.3.5, 3.1.3.89). Catalysed by 5'-nucleotidase: EGC82_00760, EGC82_07280; 5'-nucleotidase: EGC82_09405; 5'/3'-nucleotidase: surE; 5'-deoxynucleotidase: EGC82_12045; 5'-nucleotidase / UDP-sugar diphosphatase: EGC82_09615.
  Deoxyguanosine <=> Guanine. Deoxyguanosine + Orthophosphate <=> Guanine + 2-Deoxy-D-ribose 1-phosphate (R01969, EC 2.4.2.1). Catalysed by purine-nucleoside phosphorylase: deoD.
  GTP <=> dGTP. GTP + Formate <=> dGTP + CO2 + H2O (R11633, EC 1.1.98.6). Catalysed by ribonucleoside-triphosphate reductase (formate): EGC82_08885.
  Dihydrofolate <=> Folate. Dihydrofolate + NAD+ <=> Folate + NADH + H+ (R02235, EC 1.5.1.3). Catalysed by dihydrofolate reductase: EGC82_17515.
  Folate <=> Tetrahydrofolate. Tetrahydrofolate + 2 NAD+ <=> Folate + 2 NADH + 2 H+ (R00937, EC 1.5.1.3). Catalysed by dihydrofolate reductase: EGC82_17515.
  Tetrahydrofolate <=> 10-Formyltetrahydrofolate. 10-Formyltetrahydrofolate + H2O <=> Formate + Tetrahydrofolate (R00944, EC 3.5.1.10). Catalysed by formyltetrahydrofolate deformylase: purU (EGC82_15005).
  Folinic acid <=> 5,10-Methenyltetrahydrofolate. ATP + Folinic acid + H+ <=> ADP + Orthophosphate + 5,10-Methenyltetrahydrofolate (R02301, EC 6.3.3.2). Catalysed by 5-formyltetrahydrofolate cyclo-ligase: EGC82_05135.
  Tetrahydrofolate <=> 10-Formyltetrahydrofolate. L-Methionyl-tRNA + 10-Formyltetrahydrofolate <=> Tetrahydrofolate + N-Formylmethionyl-tRNA (R03940, EC 2.1.2.9). Catalysed by methionyl-tRNA formyltransferase: EGC82_01230.
  Tetrahydrofolate <=> 5,10-Methenyltetrahydrofolate. 5'-Phosphoribosylglycinamide + 5,10-Methenyltetrahydrofolate + H2O <=> 5'-Phosphoribosyl-N-formylglycinamide + Tetrahydrofolate (R04326, EC 2.1.2.2). Catalysed by phosphoribosylglycinamide formyltransferase 1: EGC82_14045.
  Folate <=> Tetrahydrofolate. Tetrahydrofolate + 2 NADP+ <=> Folate + 2 NADPH + 2 H+ (R00940, EC 1.5.1.3). Catalysed by dihydrofolate reductase: EGC82_17515.
  Dihydrofolate <=> Folate. Dihydrofolate + NADP+ <=> Folate + NADPH + H+ (R02236, EC 1.5.1.3). Catalysed by dihydrofolate reductase: EGC82_17515.
  L-Methionine <=> Methanethiol. O-Acetyl-L-homoserine + Methanethiol <=> L-Methionine + Acetate (R00651, EC 2.5.1.49). Catalysed by O-acetylhomoserine (thiol)-lyase: EGC82_05130.
  Hydrogen sulfide <=> Thiosulfate. Thiosulfate + Menaquinol <=> Sulfite + Hydrogen sulfide + Menaquinone (R10149, EC 1.8.5.5). Catalysed by thiosulfate reductase / polysulfide reductase chain A: phsA (EGC82_11685).
  Thiosulfate <=> Sulfite. Thiosulfate + Cyanide ion <=> Sulfite + Thiocyanate (R01931, EC 2.8.1.1). Catalysed by thiosulfate/3-mercaptopyruvate sulfurtransferase: EGC82_17260; thiosulfate sulfurtransferase: glpE (EGC82_00450); thiosulfate sulfurtransferase: EGC82_15280.
  P1,P4-Bis(5'-adenosyl)tetraphosphate <=> ADP. P1,P4-Bis(5'-adenosyl)tetraphosphate + H2O <=> 2 ADP (R00125, EC 3.6.1.41). Catalysed by bis(5'-nucleosyl)-tetraphosphatase (symmetrical): EGC82_17485.
  AMP <=> Adenine. AMP + H2O <=> Adenine + D-Ribose 5-phosphate (R00182, EC 3.2.2.4). Catalysed by pyrimidine/purine-5'-nucleotide nucleosidase: EGC82_15745.
  Adenosine <=> Adenine. Adenosine + Orthophosphate <=> Adenine + alpha-D-Ribose 1-phosphate (R01561, EC 2.4.2.1). Catalysed by purine-nucleoside phosphorylase: deoD; purine-nucleoside/S-methyl-5'-thioadenosine phosphorylase / adenosine deaminase: pgeF; purine/pyrimidine-nucleoside phosphorylase: EGC82_20865.
  AMP <=> Adenine. AMP + Diphosphate <=> Adenine + 5-Phospho-alpha-D-ribose 1-diphosphate (R00190, EC 2.4.2.7). Catalysed by adenine phosphoribosyltransferase: EGC82_09045.
  ATP <=> AMP. ATP + H2O <=> AMP + Diphosphate (R00087, EC 3.6.1.9). Catalysed by nucleoside triphosphate diphosphatase: EGC82_06925.
  ATP <=> 3',5'-Cyclic AMP. ATP <=> 3',5'-Cyclic AMP + Diphosphate (R00089, EC 4.6.1.1). Catalysed by adenylate cyclase: EGC82_16915; adenylate cyclase, class 1: EGC82_03715.
  3',5'-Cyclic AMP <=> AMP. 3',5'-Cyclic AMP + H2O <=> AMP (R00191, EC 3.1.4.53). Catalysed by 3',5'-cyclic-AMP phosphodiesterase: EGC82_18985.
  dATP <=> dADP. dATP + Pyruvate <=> dADP + Phosphoenolpyruvate (R01138, EC 2.7.1.40). Catalysed by pyruvate kinase: pyk.
  dADP <=> dAMP. ATP + dAMP <=> ADP + dADP (R01547, EC 2.7.4.3). Catalysed by adenylate kinase: EGC82_09075.
  dAMP <=> Deoxyadenosine. dAMP + H2O <=> Deoxyadenosine + Orthophosphate (R02088, EC 3.1.3.5, 3.1.3.89). Catalysed by 5'-nucleotidase: EGC82_00760, EGC82_07280; 5'-nucleotidase: EGC82_09405; 5'/3'-nucleotidase: surE; 5'-deoxynucleotidase: EGC82_12045; 5'-nucleotidase / UDP-sugar diphosphatase: EGC82_09615.
  Deoxyadenosine <=> Deoxyinosine. Deoxyadenosine + H2O <=> Deoxyinosine + Ammonia (R02556, EC 3.5.4.4). Catalysed by adenosine deaminase: EGC82_01340.
  Deoxyadenosine <=> Adenine. Deoxyadenosine + Orthophosphate <=> Adenine + 2-Deoxy-D-ribose 1-phosphate (R02557, EC 2.4.2.1). Catalysed by purine-nucleoside phosphorylase: deoD.
  ATP <=> dATP. ATP + Formate <=> dATP + CO2 + H2O (R11634, EC 1.1.98.6). Catalysed by ribonucleoside-triphosphate reductase (formate): EGC82_08885.
  Dimethyl sulfide <=> Dimethyl sulfoxide. Dimethyl sulfide + Menaquinone + H2O <=> Dimethyl sulfoxide + Menaquinol (R09501, EC 1.8.5.3). Catalysed by anaerobic dimethyl sulfoxide reductase subunit A: EGC82_20515; anaerobic dimethyl sulfoxide reductase subunit B: dmsB (EGC82_20510).
  L-Methionine <=> Methanethiol. L-Methionine + H2O <=> Methanethiol + Ammonia + 2-Oxobutanoate (R00654, EC 4.4.1.11). Catalysed by methionine-gamma-lyase: megL (EGC82_14480).
  L-Methionine <=> L-Methionine S-oxide. L-Methionine + Thioredoxin disulfide + H2O <=> L-Methionine S-oxide + Thioredoxin (R02025, EC 1.8.4.14). Catalysed by L-methionine (R)-S-oxide reductase: EGC82_09985.
  Cob(I)yrinate a,c diamide <=> Adenosyl cobyrinate a,c diamide. Cob(I)yrinate a,c diamide + ATP <=> Adenosyl cobyrinate a,c diamide + Triphosphate (R05220, EC 2.5.1.17). Catalysed by cob(I)alamin adenosyltransferase: cobO.
  1-(5'-Phosphoribosyl)-5-amino-4-imidazolecarboxamide <=> 5-Amino-4-imidazolecarboxyamide. 1-(5'-Phosphoribosyl)-5-amino-4-imidazolecarboxamide + Diphosphate <=> 5-Amino-4-imidazolecarboxyamide + 5-Phospho-alpha-D-ribose 1-diphosphate (R04378, EC 2.4.2.7). Catalysed by adenine phosphoribosyltransferase: EGC82_09045.
  IMP <=> Inosine. ATP + Inosine <=> ADP + IMP (R01131, EC 2.7.1.73). Catalysed by inosine kinase: EGC82_09080.
  Hypoxanthine <=> Deoxyinosine. Deoxyinosine + Orthophosphate <=> Hypoxanthine + 2-Deoxy-D-ribose 1-phosphate (R02748, EC 2.4.2.1). Catalysed by purine-nucleoside phosphorylase: deoD.
  IMP <=> Hypoxanthine. IMP + Diphosphate <=> Hypoxanthine + 5-Phospho-alpha-D-ribose 1-diphosphate (R01132, EC 2.4.2.8). Catalysed by hypoxanthine phosphoribosyltransferase: hpt.
  Dimethylallyl diphosphate <=> tRNA containing 6-isopentenyladenosine. Dimethylallyl diphosphate + tRNA adenine <=> Diphosphate + tRNA containing 6-isopentenyladenosine (R01122, EC 2.5.1.75). Catalysed by tRNA dimethylallyltransferase: miaA (EGC82_18875).
  3-Methyl-2-oxobutanoic acid <=> L-Valine. L-Valine + Pyruvate <=> 3-Methyl-2-oxobutanoic acid + L-Alanine (R01215, EC 2.6.1.66). Catalysed by alanine-synthesizing transaminase: EGC82_12040.
  3-Methyl-2-oxobutanoic acid <=> L-Valine. L-Valine + H2O + NAD+ <=> 3-Methyl-2-oxobutanoic acid + Ammonia + NADH + H+ (R01434, EC 1.4.1.9). Catalysed by leucine dehydrogenase: EGC82_09810.
  3-Methyl-2-oxobutanoic acid <=> [Dihydrolipoyllysine-residue (2-methylpropanoyl)transferase] S-(2-methylpropanoyl)dihydrolipoyllysine. 3-Methyl-2-oxobutanoic acid + Enzyme N6-(lipoyl)lysine <=> [Dihydrolipoyllysine-residue (2-methylpropanoyl)transferase] S-(2-methylpropanoyl)dihydrolipoyllysine + CO2 (R01701, EC 1.2.4.4). Catalysed by 2-oxoisovalerate dehydrogenase E1 component subunit alpha: EGC82_11870; 2-oxoisovalerate dehydrogenase E1 component subunit beta: EGC82_11865.
  2-Oxobutanoate <=> Propanoyl-CoA. 2-Oxobutanoate + CoA <=> Propanoyl-CoA + Formate (R06987, EC 2.3.1.54). Catalysed by formate C-acetyltransferase: pflB.
  2-Oxobutanoate <=> 2-(alpha-Hydroxypropyl)thiamine diphosphate. 2-Oxobutanoate + Thiamin diphosphate <=> 2-(alpha-Hydroxypropyl)thiamine diphosphate + CO2 (R10996, EC 1.2.4.4). Catalysed by 2-oxoisovalerate dehydrogenase E1 component subunit alpha: EGC82_11870; 2-oxoisovalerate dehydrogenase E1 component subunit beta: EGC82_11865.
